# Galactose metabolism - Streptomyces malaysiensis subsp. malaysiensis CGMCC0516
KEGG pathway sauo00052
Organism: Streptomyces malaysiensis subsp. malaysiensis CGMCC0516 (Prokaryotes > Bacteria > Actinomycetota > Streptomyces)
Genes are placed on KEGG's reference pathway by orthology. The organism may not use every step.
Only part of this genome's gene assignments is listed here.
Class: Metabolism > Carbohydrate metabolism

Galactose degradation, Leloir pathway, galactose => alpha-D-glucose-1P (module M00632, complete in this genome):
Step 1: D-Galactose <=> alpha-D-Galactose (R10619, EC 5.1.3.3). Catalysed by aldose 1-epimerase: BV401_15375, BV401_24255.
Step 2: alpha-D-Galactose => alpha-D-Galactose 1-phosphate. ATP + alpha-D-Galactose <=> ADP + alpha-D-Galactose 1-phosphate (R01092, EC 2.7.1.6). Catalysed by galactokinase: BV401_27550.
Step 3: alpha-D-Galactose 1-phosphate + UDP-glucose <=> UDP-alpha-D-galactose + D-Glucose 1-phosphate. UDP-glucose + alpha-D-Galactose 1-phosphate <=> D-Glucose 1-phosphate + UDP-alpha-D-galactose (R00955, EC 2.7.7.12). Catalysed by UDPglucose--hexose-1-phosphate uridylyltransferase: BV401_27540.
Step 4: UDP-alpha-D-galactose <=> UDP-glucose. UDP-glucose <=> UDP-alpha-D-galactose (R00291, EC 5.1.3.2). Catalysed by UDP-glucose 4-epimerase: BV401_16160, BV401_25330, BV401_27545, BV401_35635, BV401_39305.

Further reactions:
- D-Galactonate => 2-Dehydro-3-deoxy-D-galactonate. D-Galactonate <=> 2-Dehydro-3-deoxy-D-galactonate + H2O (R03033, EC 4.2.1.6). Catalysed by galactonate dehydratase: BV401_15345, BV401_33180.
- D-Tagatose 6-phosphate <=> D-Tagatose 1,6-bisphosphate. D-Tagatose 6-phosphate + ATP <=> D-Tagatose 1,6-bisphosphate + ADP (R03236, EC 2.7.1.11). Catalysed by ATP-dependent phosphofructokinase / diphosphate-dependent phosphofructokinase: BV401_13740, BV401_22225, BV401_30670, BV401_38095.
- Lactose => alpha-D-Glucose + D-Galactose. Lactose + H2O <=> alpha-D-Glucose + D-Galactose (R01678, EC 3.2.1.23). Catalysed by beta-galactosidase: BV401_35565, BV401_37005, BV401_38420.
- alpha-D-Glucose <=> alpha-D-Glucose 6-phosphate. ATP + alpha-D-Glucose <=> ADP + alpha-D-Glucose 6-phosphate (R01786, EC 2.7.1.2). Catalysed by glucokinase: BV401_07795, BV401_13775, BV401_20830, BV401_28985, BV401_34055.
- Galactan => D-Galactose. Galactan + H2O <=> D-Galactose + Galactan (R01105, EC 3.2.1.23). Catalysed by beta-galactosidase: BV401_35565, BV401_37005, BV401_38420; beta-galactosidase: BV401_11765.
- alpha-D-Galactosyl-(1->3)-1D-myo-inositol <=> D-Galactose + myo-Inositol. alpha-D-Galactosyl-(1->3)-1D-myo-inositol + H2O <=> myo-Inositol + D-Galactose (R01194, EC 3.2.1.22). Catalysed by alpha-galactosidase: BV401_37460; alpha-galactosidase: BV401_00375, BV401_07785, BV401_33195, BV401_33215, BV401_37770.
- Raffinose => Sucrose. Raffinose + H2O <=> D-Galactose + Sucrose (R01103, EC 3.2.1.22). Catalysed by alpha-galactosidase: BV401_37460; alpha-galactosidase: BV401_00375, BV401_07785, BV401_33195, BV401_33215, BV401_37770.
- Sucrose => D-Glucose + D-Fructose. Sucrose + H2O <=> D-Fructose + D-Glucose (R00801, EC 3.2.1.20). Catalysed by alpha-glucosidase: BV401_06425, BV401_07200, BV401_14210.
- Melibiose => D-Galactose + D-Glucose. Melibiose + H2O <=> D-Galactose + D-Glucose (R01101, EC 3.2.1.22). Catalysed by alpha-galactosidase: BV401_37460; alpha-galactosidase: BV401_00375, BV401_07785, BV401_33195, BV401_33215, BV401_37770.
- Stachyose => D-Galactose + Raffinose. Stachyose + H2O <=> Raffinose + D-Galactose (R03634, EC 3.2.1.22). Catalysed by alpha-galactosidase: BV401_37460; alpha-galactosidase: BV401_00375, BV401_07785, BV401_33195, BV401_33215, BV401_37770.
- D-Gal alpha 1->6D-Gal alpha 1->6D-Glucose => Melibiose + D-Galactose. D-Gal alpha 1->6D-Gal alpha 1->6D-Glucose + H2O <=> D-Galactose + Melibiose (R05549, EC 3.2.1.22). Catalysed by alpha-galactosidase: BV401_37460; alpha-galactosidase: BV401_00375, BV401_07785, BV401_33195, BV401_33215, BV401_37770.
- D-Glucose 1-phosphate <=> UDP-glucose. UTP + D-Glucose 1-phosphate <=> Diphosphate + UDP-glucose (R00289, EC 2.7.7.9). Catalysed by UTP--glucose-1-phosphate uridylyltransferase: BV401_27295.
- 3-beta-D-Galactosyl-sn-glycerol <=> Glycerol + D-Galactose. 3-beta-D-Galactosyl-sn-glycerol + H2O <=> D-Galactose + Glycerol (R01104, EC 3.2.1.22). Catalysed by alpha-galactosidase: BV401_37460; alpha-galactosidase: BV401_00375, BV401_07785, BV401_33195, BV401_33215, BV401_37770.
- Epimelibiose <=> D-Mannose + D-Galactose. Epimelibiose + H2O <=> D-Mannose + D-Galactose (R01329, EC 3.2.1.22). Catalysed by alpha-galactosidase: BV401_37460; alpha-galactosidase: BV401_00375, BV401_07785, BV401_33195, BV401_33215, BV401_37770.
- Melibiitol <=> D-Sorbitol + D-Galactose. Melibiitol + H2O <=> D-Sorbitol + D-Galactose (R02926, EC 3.2.1.22). Catalysed by alpha-galactosidase: BV401_37460; alpha-galactosidase: BV401_00375, BV401_07785, BV401_33195, BV401_33215, BV401_37770.

Modules complete in this genome:
- Galactose degradation, Leloir pathway, galactose => alpha-D-glucose-1P (M00632)
- UDP-Gal biosynthesis, Gal => UDP-Gal (M00554)
